# Riboflavin metabolism - Wolbachia endosymbiont of Drosophila pseudotakahashii
KEGG pathway wev00740
Organism: Wolbachia endosymbiont of Drosophila pseudotakahashii (Prokaryotes > Bacteria > Alphaproteobacteria > Wolbachia)
Projected from a reference pathway through KEGG orthologs, so not all of it need apply to this organism.
Class: Metabolism > Metabolism of cofactors and vitamins

Riboflavin biosynthesis, plants and bacteria, GTP => riboflavin/FMN/FAD (module M00125, partly present)
1. GTP => 2,5-Diamino-6-(5-phospho-D-ribosylamino)pyrimidin-4(3H)-one. GTP + 4 H2O <=> Formate + 2,5-Diamino-6-(5-phospho-D-ribosylamino)pyrimidin-4(3H)-one + 2 Orthophosphate (R00425, EC 3.5.4.25). Catalysed by GTP cyclohydrolase II: ONI09_00020.
2. 2,5-Diamino-6-(5-phospho-D-ribosylamino)pyrimidin-4(3H)-one => 5-Amino-6-(5'-phosphoribosylamino)uracil. 2,5-Diamino-6-(5-phospho-D-ribosylamino)pyrimidin-4(3H)-one + H2O <=> 5-Amino-6-(5'-phosphoribosylamino)uracil + Ammonia (R03459, EC 3.5.4.26). Catalysed by diaminohydroxyphosphoribosylaminopyrimidine deaminase / 5-amino-6-(5-phosphoribosylamino)uracil reductase: ribD (ONI09_02700).
3. 5-Amino-6-(5'-phosphoribosylamino)uracil => 5-Amino-6-(5'-phospho-D-ribitylamino)uracil. 5-Amino-6-(5'-phospho-D-ribitylamino)uracil + NADP+ <=> 5-Amino-6-(5'-phosphoribosylamino)uracil + NADPH + H+ (R03458, EC 1.1.1.193). Catalysed by diaminohydroxyphosphoribosylaminopyrimidine deaminase / 5-amino-6-(5-phosphoribosylamino)uracil reductase: ribD.
4. 5-Amino-6-(5'-phospho-D-ribitylamino)uracil => 5-Amino-6-(1-D-ribitylamino)uracil. Reaction R07280. No gene is listed for this step.
5. New starting compound: D-Ribulose 5-phosphate => L-3,4-Dihydroxybutan-2-one 4-phosphate. D-Ribulose 5-phosphate <=> L-3,4-Dihydroxybutan-2-one 4-phosphate + Formate (R07281, EC 4.1.99.12). Catalysed by 3,4-dihydroxy 2-butanone 4-phosphate synthase: ribB (ONI09_03005).
6. 5-Amino-6-(1-D-ribitylamino)uracil + L-3,4-Dihydroxybutan-2-one 4-phosphate => 6,7-Dimethyl-8-(D-ribityl)lumazine. 5-Amino-6-(1-D-ribitylamino)uracil + L-3,4-Dihydroxybutan-2-one 4-phosphate <=> 6,7-Dimethyl-8-(D-ribityl)lumazine + 2 H2O + Orthophosphate (R04457, EC 2.5.1.78). Catalysed by 6,7-dimethyl-8-ribityllumazine synthase: ONI09_05320.
7. 6,7-Dimethyl-8-(D-ribityl)lumazine => Riboflavin. 2 6,7-Dimethyl-8-(D-ribityl)lumazine <=> Riboflavin + 5-Amino-6-(1-D-ribitylamino)uracil (R00066, EC 2.5.1.9). Catalysed by riboflavin synthase: ONI09_05820.
8. Riboflavin => FMN. ATP + Riboflavin <=> ADP + FMN (R00549, EC 2.7.1.26). Catalysed by riboflavin kinase / FMN adenylyltransferase: ribF (ONI09_02435).
9. FMN => FAD. ATP + FMN <=> Diphosphate + FAD (R00161, EC 2.7.7.2). Catalysed by riboflavin kinase / FMN adenylyltransferase: ribF.

Further reactions
Dimethylallyl phosphate + Reduced FMN => Prenylated FMNH2. Dimethylallyl phosphate + Reduced FMN <=> Prenylated FMNH2 + Orthophosphate (R11225, EC 2.5.1.129). Catalysed by flavin prenyltransferase: ONI09_05200.
